Membrane bioenergetics in an organism or community that the file does not name
Subsystem of SRR9220087.asm1 (Gibbons-Lab/2021_microbiome_course_data), a genome-scale metabolic model of an organism or community that the file does not name. It holds 3 reactions and 2 genes.
The model file names no subsystems; reactions are grouped by the subsystem or pathway that their identifiers have in BiGG, VMH, KEGG or MetaCyc, so a group may be only a fragment of its pathway.

1. Menaquinol oxidase  71 protons
   2 H+ [cytosol] + Menaquinol 7 [cytosol] + 0.5 O2 [cytosol] -> H2O [cytosol] + 2 H+ [extracellular space] + Menaquinone 7 [cytosol]
   Genes: k141_46_37
   MetaNetX MNXR97037

2. FMN reductase  NADPH dependent
   FMN C17H19N4O9P + H+ + Nicotinamide adenine dinucleotide phosphate - reduced -> Flavin mononucleotide reduced C17H21N4O9P + Nicotinamide adenine dinucleotide phosphate  (cytosol)
   MetaNetX MNXR99608

3. Nitrate reductase
   2 H+ [cytosol] + Menaquinol 7 [cytosol] + Nitrate [cytosol] -> H2O [cytosol] + 2 H+ [extracellular space] + Menaquinone 7 [cytosol] + Nitrite [cytosol]
   Genes: k141_8_17
   MetaNetX MNXR102059

Genes: k141_46_37, k141_8_17